Path2Models BMID000000141760: C5-Branched dibasic acid metabolism
Organism: Escherichia coli (strain ATCC 8739 / DSM 1576 / Crooks)
5 reactions and 17 genes.
The model assigns no subsystems; reactions are grouped by the KEGG pathway of their KEGG reaction, so a group may be only a fragment of its pathway. Arrows are two-way because the pipeline did not curate directions.

1. R03898 (MNXR15483_i), EC 4.2.1.35
   H2O + citraconate(2-) ⇌ D-erythro-3-methylmalate(2-)  (intracellular)
   Genes: EcolC_3585 or EcolC_3586

2. (2R,3S)-3-methylmalate:NAD+ oxidoreductase (MNXR14719_i), EC 1.1.1.85, 1.1.1.n5
   NADH(2-) + CO(2) + 2-oxobutanoate ⇌ D-erythro-3-methylmalate(2-) + NAD(+)  (intracellular)
   Genes: EcolC_3584

3. (R)-2-Methylmalate hydro-lyase (MNXR7636_i), EC 4.2.1.35
   H2O + citraconate(2-) ⇌ D-citramalate(2-)  (intracellular)
   Genes: EcolC_3585 or EcolC_3586

4. pyruvate:pyruvate acetaldehydetransferase (decarboxylating) (MNXR392_i), EC 2.2.1.6, 4.1.3.18
   H(+) + 2 pyruvate ⇌ CO(2) + 2-acetyllactate  (intracellular)
   Genes: EcolC_0028 or EcolC_0029 or EcolC_3579 or EcolC_3580 or EcolC_4233 or EcolC_4234 or MetaCyc_GI3G_28_MONOMER or MetaCyc_GI3G_29_MONOMER or MetaCyc_GI3G_3660_MONOMER or MetaCyc_GI3G_4344_MONOMER or MetaCyc_GI3G_4345_MONOMER or MetaCyc_GI3G_3661_MONOMER

5. Itaconate:CoA ligase (ADP-forming) (MNXR3139_i), EC 6.2.1.5
   CoA + itaconate(2-) + ATP ⇌ itaconyl-CoA(5-) + ADP + phosphate  (intracellular)
   Genes: EcolC_2927 or EcolC_2928

Genes: EcolC_3585, EcolC_3586, EcolC_3584, EcolC_0028, EcolC_0029, EcolC_3579, EcolC_3580, EcolC_4233, EcolC_4234, MetaCyc_GI3G_28_MONOMER, MetaCyc_GI3G_29_MONOMER, MetaCyc_GI3G_3660_MONOMER, MetaCyc_GI3G_4344_MONOMER, MetaCyc_GI3G_4345_MONOMER, MetaCyc_GI3G_3661_MONOMER, EcolC_2927, EcolC_2928